AGORA2 Blautia nov ERR2221279: Vitamin B2 metabolism
Organism: Blautia nov ERR2221279
4 reactions and 9 genes.

reaction | equation | compartment | EC | gene rule | PMID
GTP diphosphokinase | ATP + GTP -> AMP + Guanosine 3-diphosphate 5-triphosphate + H+ | cytosol | 2.7.6.5 | (ERR2221279.contigs.RAST.CDS.2321 or ERR2221279.contigs.RAST.CDS.1471 or ERR2221279.contigs.RAST.CDS.2260) or (ERR2221279.contigs.RAST.CDS.3891 or ERR2221279.contigs.RAST.CDS.5300 or ERR2221279.contigs.RAST.CDS.999) | -
5-Nucleotidase (dTMP) | H2O + NMN -> phosphate + N-Ribosylnicotinamide | cytosol | 3.1.3.35, 3.1.3.5, 3.1.3.89 | ERR2221279.contigs.RAST.CDS.1824 | -
Riboflavin Kinase | ATP + Riboflavin -> ADP + FMN + H+ | cytosol | 2.7.1.26 | (ERR2221279.contigs.RAST.CDS.337 or ERR2221279.contigs.RAST.CDS.4153) and (ERR2221279.contigs.RAST.CDS.4153 or ERR2221279.contigs.RAST.CDS.337) | -
FMN Adenylyltransferase | ATP + FMN + H+ -> FAD + Diphosphate | cytosol | 2.7.7.2 | (ERR2221279.contigs.RAST.CDS.4153 or ERR2221279.contigs.RAST.CDS.337) and (ERR2221279.contigs.RAST.CDS.337 or ERR2221279.contigs.RAST.CDS.4153) | -

Genes: ERR2221279.contigs.RAST.CDS.4153, ERR2221279.contigs.RAST.CDS.337, ERR2221279.contigs.RAST.CDS.2321, ERR2221279.contigs.RAST.CDS.1471, ERR2221279.contigs.RAST.CDS.2260, ERR2221279.contigs.RAST.CDS.3891, ERR2221279.contigs.RAST.CDS.5300, ERR2221279.contigs.RAST.CDS.999, ERR2221279.contigs.RAST.CDS.1824